One subsystem of Path2Models BMID000000142412, a genome-scale metabolic model of Singulisphaera acidiphila (strain ATCC BAA-1392 / DSM 18658 / VKM B-2454 / MOB10): 3 reactions and 1 gene.
The model assigns no subsystems; reactions are grouped by the KEGG pathway of their KEGG reaction, so a group may be only a fragment of its pathway. Arrows are two-way because the pipeline did not curate directions.

- D-argininium(1+) + a 2-oxocarboxylate <-> 5-guanidino-2-oxopentanoate + a D-amino acid in the intracellular. D-Arginine:2-oxoglutarate aminotransferase (EC 2.6.1.21), encoded by Sinac_1475.
- D-ornithinium(1+) + a 2-oxocarboxylate <-> 5-amino-2-oxopentanoic acid zwitterion + a D-amino acid in the intracellular. D-Ornithine:2-oxoglutarate aminotransferase (EC 2.6.1.21), encoded by Sinac_1475.
- NH4(+) + 5-amino-2-oxopentanoic acid zwitterion + hydrogen peroxide <-> D-ornithinium(1+) + H2O + dioxygen in the intracellular. D-Ornithine:oxygen oxidoreductase (deaminating) (EC 1.4.3.3), encoded by Sinac_1475.

Subsystem: D-Arginine and D-ornithine metabolism